Cell Envelope Biosynthesis in an organism or community that the file does not name
Subsystem of jmc_SalMet (jeremymchacon/comets_protocols), a genome-scale metabolic model of an organism or community that the file does not name. It holds 46 reactions.
The model file names no subsystems; reactions are grouped by the subsystem or pathway that their identifiers have in BiGG, VMH, KEGG or MetaCyc, so a group may be only a fragment of its pathway.

- Tetradecanoate (n-C14:0) + ACP + ATP C10H12N5O13P3 -> Myristoyl-ACP (n-C14:0ACP) + AMP C10H12N5O7P + Diphosphate in the cytosol. Acyl-[acyl-carrier-protein] synthetase (n-C14:0) (EC 6.2.1.20), no gene assigned.
- Hexadecanoate (n-C16:0) + ACP + ATP C10H12N5O13P3 -> Palmitoyl-ACP (n-C16:0ACP) + AMP C10H12N5O7P + Diphosphate in the cytosol. Acyl-[acyl-carrier-protein] synthetase  (n-C16:0) (EC 6.2.1.20), no gene assigned.
- Hexadecenoate (n-C16:1) + ACP + ATP C10H12N5O13P3 -> Cis-hexadec-9-enoyl-[acyl-carrier protein] (n-C16:1) + AMP C10H12N5O7P + Diphosphate in the cytosol. Acyl-[acyl-carrier-protein] synthetase  (n-C16:1), no gene assigned.
- Octadecenoate (n-C18:1) + ACP + ATP C10H12N5O13P3 -> Cis-octadec-11-enoyl-[acyl-carrier protein] (n-C18:1) + AMP C10H12N5O7P + Diphosphate in the cytosol. Acyl-[acyl-carrier-protein] synthetase  (n-C18:1), no gene assigned.
- Octadecanoate (n-C18:0) + ACP + ATP C10H12N5O13P3 -> Octadecanoyl-ACP (n-C18:0ACP) + AMP C10H12N5O7P + Diphosphate in the cytosol. Acyl-[acyl-carrier-protein] synthetase  (n-C18:0) (EC 6.2.1.20), no gene assigned.
- Dodecanoate (n-C12:0) + ACP + ATP C10H12N5O13P3 -> AMP C10H12N5O7P + Dodecanoyl-ACP (n-C12:0ACP) + Diphosphate in the cytosol. Acyl-[acyl-carrier-protein] synthetase  (n-C12:0) (EC 6.2.1.), no gene assigned.
- ocdcte + ACP + ATP C10H12N5O13P3 -> ocdcteACP + AMP C10H12N5O7P + Diphosphate in the cytosol. Acyl-[acyl-carrier-protein] synthetase  (n-C10:0) (EC 6.2.1.20), no gene assigned.
- Ethanolamine -> Acetaldehyde + Ammonium in the cytosol. Ethanolamine ammonia-lyase (EC 4.3.1.7), no gene assigned.
- D-Glucosamine 1-phosphate + Acetyl-CoA -> N-Acetyl-D-glucosamine 1-phosphate + CoA + H+ in the cytosol. Glucosamine-1-phosphate N-acetyltransferase (EC 2.3.1.157, 2.3.1.4), no gene assigned.
- N-Acetyl-D-glucosamine 1-phosphate + H+ + UTP C9H11N2O15P3 -> Diphosphate + UDP-N-acetyl-D-glucosamine in the cytosol. UDP-N-acetylglucosamine diphosphorylase (EC 2.7.7.23), no gene assigned.
- Undecaprenyl-diphospho-N-acetylmuramoyl-L-alanyl-D-glutamyl-meso-2,6-diaminopimeloyl-D-alanyl-D-alanine + UDP-N-acetyl-D-glucosamine -> H+ + Undecaprenyl-diphospho-N-acetylmuramoyl-(N-acetylglucosamine)-L-ala-D-glu-meso-2,6-diaminopimeloyl-D-ala-D-ala + UDP C9H11N2O12P2 in the cytosol. UDP-N-acetylglucosamine-N-acetylmuramyl-(pentapeptide)pyrophosphoryl-undecaprenol N-acetylglucosamine transferase (EC 2.4.1.227), no gene assigned.
- Phosphoenolpyruvate + UDP-N-acetyl-D-glucosamine -> Phosphate + UDP-N-acetyl-3-O-(1-carboxyvinyl)-D-glucosamine in the cytosol. UDP-N-acetylglucosamine 1-carboxyvinyltransferase (EC 2.5.1.7), no gene assigned.
- UDP-N-acetyl-3-O-(1-carboxyvinyl)-D-glucosamine + H+ + NADPH -> NADP+ + UDP-N-acetylmuramate in the cytosol. UDP-N-acetylenolpyruvoylglucosamine reductase (EC 1.3.1.98), no gene assigned.
- UDP-N-acetylmuramate + ala-L + ATP C10H12N5O13P3 -> ADP C10H12N5O10P2 + H+ + Phosphate + UDP-N-acetylmuramoyl-L-alanine in the cytosol. UDP-N-acetylmuramoyl-L-alanine synthetase (EC 6.3.2.8), no gene assigned.
- glu-D + UDP-N-acetylmuramoyl-L-alanine + ATP C10H12N5O13P3 -> ADP C10H12N5O10P2 + H+ + Phosphate + UDP-N-acetylmuramoyl-L-alanyl-D-glutamate in the cytosol. UDP-N-acetylmuramoyl-L-alanyl-D-glutamate synthetase (EC 6.3.2.9), no gene assigned.
- UDP-N-acetylmuramoyl-L-alanyl-D-glutamate + Meso-2,6-Diaminoheptanedioate + ATP C10H12N5O13P3 -> UDP-N-acetylmuramoyl-L-alanyl-D-gamma-glutamyl-meso-2,6-diaminopimelate + ADP C10H12N5O10P2 + H+ + Phosphate in the cytosol. UDP-N-acetylmuramoyl-L-alanyl-D-glutamyl-meso-2,6-diaminopimelate synthetase (EC 6.3.2.13), no gene assigned.
- D-Alanyl-D-alanine + ATP C10H12N5O13P3 + UDP-N-acetylmuramoyl-L-alanyl-D-gamma-glutamyl-meso-2,6-diaminopimelate -> UDP-N-acetylmuramoyl-L-alanyl-D-glutamyl-meso-2,6-diaminopimeloyl-D-alanyl-D-alanine + ADP C10H12N5O10P2 + H+ + Phosphate in the cytosol. UDP-N-acetylmuramoyl-L-alanyl-D-glutamyl-meso-2,6-diaminopimeloyl-D-alanyl-D-alanine synthetase (EC 6.3.2.10), no gene assigned.
- Undecaprenyl phosphate + UDP-N-acetylmuramoyl-L-alanyl-D-glutamyl-meso-2,6-diaminopimeloyl-D-alanyl-D-alanine -> Undecaprenyl-diphospho-N-acetylmuramoyl-L-alanyl-D-glutamyl-meso-2,6-diaminopimeloyl-D-alanyl-D-alanine + UMP C9H11N2O9P in the cytosol. Phospho-N-acetylmuramoyl-pentapeptide-transferase (meso-2,6-diaminopimelate) (EC 2.7.8.13), no gene assigned.
- UDP-N-acetyl-D-glucosamine + Undecaprenyl phosphate -> UMP C9H11N2O9P + Undecaprenyl diphospho N-acetyl-glucosamine in the cytosol. UDP-N-acetylglucosamine:undecaprenylphosphate N-acetylglucosamine -1-phosphate transferase, no gene assigned.
- Undecaprenyl diphospho N-acetyl-glucosamine + UDP-N-acetyl-D-mannosaminouronate -> H+ + UDP C9H11N2O12P2 + Undecaprenyl-diphospho-N-acetylglucosamine-N-acetylmannosaminuronate in the cytosol. UDP-N-acetyl-D-mannosaminuronic acid transferase (EC 2.4.1.180), no gene assigned.
- Undecaprenyl-diphospho-N-acetylglucosamine-N-acetylmannosaminuronate + DTDP-4-acetamido-4,6-dideoxy-D-galactose -> Undecaprenyl-diphospho N-acetylglucosamine-N-acetylmannosaminuronate-N-acetamido-4,6-dideoxy-D-galactose + DTDP C10H13N2O11P2 + H+ in the cytosol. DTDP-N-4-acetamido-4,6-dideoxy-D-galactose transferase (EC 2.4.1.325), no gene assigned.
- Undecaprenyl-diphospho N-acetylglucosamine-N-acetylmannosaminuronate-N-acetamido-4,6-dideoxy-D-galactose -> eca-EC + Undecaprenyl diphosphate + H+ in the cytosol. ECA polymerization (Ecoli), no gene assigned.
- H2O + Undecaprenyl diphosphate -> H+ + Phosphate + Undecaprenyl phosphate in the cytosol. Undecaprenyl-diphosphatase, no gene assigned.
- Undecaprenyl phosphate + UDPgalactose -> Undecaprenyl diphosphate galactose + UMP C9H11N2O9P in the cytosol. Undecaprenol-phosphate galactosephosphotransferase, no gene assigned.
- DTDP-L-rhamnose + Undecaprenyl diphosphate galactose -> Undecaprenyl diphosphate galactose-rhamnose + DTDP C10H13N2O11P2 + H+ in the cytosol. Rhamnosyl transferase, no gene assigned.
- GDP D mannose C16H23N5O16P2 + Undecaprenyl diphosphate galactose-rhamnose -> GDP C10H12N5O11P2 + H+ + Undecaprenyl diphosphate galactose-rhamnose-mannose in the cytosol. Mannosyl transferase, no gene assigned.
- cdpabe + Undecaprenyl diphosphate galactose-rhamnose-mannose -> CDP C9H12N3O11P2 + H+ + Undecaprenyl diphosphate galactose-rhamnose-mannose-abequose in the cytosol. Abequosyl transferase, no gene assigned.
- Undecaprenyl diphosphate galactose-rhamnose-mannose-abequose + Acetyl-CoA -> Undecaprenyl diphosphate galactose-rhamnose-mannose-abequose-acetyl + CoA in the cytosol. O-antigen Acetyl-Transferase, no gene assigned.
- UDP-N-acetyl-D-glucosamine <-> UDP-N-acetyl-D-mannosamine in the cytosol. UDP-N-acetylglucosamine 2-epimerase (EC 5.1.3.14), no gene assigned.
- UDP-N-acetyl-D-mannosamine + H2O + 2 NAD+ -> UDP-N-acetyl-D-mannosaminouronate + 3 H+ + 2 NADH in the cytosol. UDP-N-acetyl-D-mannosamine oxidoreductase (EC 1.1.1.336), no gene assigned.
- cdpdddg + H+ + NADH -> cdpabe + NAD+ in the cytosol. CDP abequose synthase, no gene assigned.
- 4-Deoxy-L-threo-5-hexosulose uronate -> 2,5-Diketo-3-deoxy-D-gluconate in the cytosol. 5-keto-4-deoxyuronate isomerase, no gene assigned.
- DTDP-L-rhamnose + NADP+ <-> DTDP-4-dehydro-6-deoxy-L-mannose + H+ + NADPH in the cytosol. DTDP-4-dehydrorhamnose reductase (EC 1.1.1.133), no gene assigned.
- DTTP C10H13N2O14P3 + D-Glucose 1-phosphate + H+ -> DTDPglucose + Diphosphate in the cytosol. Glucose 1 phosphate thymidylyltransferase, no gene assigned.
- DTDPglucose -> DTDP-4-dehydro-6-deoxy-D-glucose + H2O in the cytosol. DTDPglucose 4,6-dehydratase (EC 4.2.1.46), no gene assigned.
- DTDP-4-dehydro-6-deoxy-D-glucose + glu-L -> 2-Oxoglutarate + DTDP-4-amino-4,6-dideoxy-D-galactose in the cytosol. DTDP-4-amino-4,6-dideoxy-D-glucose transaminase (EC 2.6.1.59), no gene assigned.
- DTDP-4-amino-4,6-dideoxy-D-galactose + Acetyl-CoA -> DTDP-4-acetamido-4,6-dideoxy-D-galactose + CoA + H+ in the cytosol. DTDP-4-amino-4,6-dideoxy-D-glucose acetyltransferase (EC 2.3.1.210), no gene assigned.
- D-Fructose 6-phosphate + gln-L -> D-Glucosamine 6-phosphate + glu-L in the cytosol. Glutamine-fructose-6-phosphate transaminase (EC 2.6.1.16), no gene assigned.
- D-Glucosamine 1-phosphate <-> D-Glucosamine 6-phosphate in the cytosol. Phosphoglucosamine mutase (EC 5.4.2.10), no gene assigned.
- glu-D <-> glu-L in the cytosol. Glutamate racemase (EC 5.1.1.3), no gene assigned.
- D-Glucose 1-phosphate + H+ + UTP C9H11N2O15P3 -> Diphosphate + UDPglucose in the cytosol. UTP-glucose-1-phosphate uridylyltransferase (irreversible) (EC 2.7.7.64, 2.7.7.9), no gene assigned.
- GDP D mannose C16H23N5O16P2 + H2O -> D-Mannose + GDP C10H12N5O11P2 + H+ in the cytosol. GDP-mannose mannosyl hydrolase, no gene assigned.
- D-Mannose 1-phosphate + GDP C10H12N5O11P2 + H+ -> GDP D mannose C16H23N5O16P2 + Phosphate in the cytosol. Mannose-1-phosphate guanylyltransferase (GDP) (EC 2.7.7.22), no gene assigned.
- GDP-4-oxo-L-fucose + H+ + NADPH -> GDP-L-fucose + NADP+ in the cytosol. GDP-4-oxo-L-fucose reductase (EC 1.1.1.271), no gene assigned.
- mi1p-D + H2O -> Myo-Inositol + Phosphate in the cytosol. Myo-inositol 1-phosphatase (EC 3.1.3.25), no gene assigned.
- UDPgalactose -> UDP-D-galacto-1,4-furanose in the cytosol. UDPgalactopyranose mutase (EC 5.4.99.9), no gene assigned.